Pathway: Bacterial secretion system - Campylobacter coli RM4661
KEGG pathway ccy03070
Organism: Campylobacter coli RM4661 (Prokaryotes > Bacteria > Campylobacterota > Campylobacter)
Derived from the reference map by orthology, which does not show that the pathway is active here.
Class: Environmental Information Processing > Membrane transport

Genes
* YSS_07865: general secretion pathway protein D [K02453]
* YSS_07850: type II protein secretion system E protein [K02454; EC 7.4.2.8]
* YSS_07845: general secretion pathway protein F [K02455]
* secA (YSS_04490): preprotein translocase subunit SecA [K03070; EC 7.4.2.8]
* YSS_05915: preprotein translocase subunit SecD [K03072]
* YSS_02175: preprotein translocase subunit SecE [K03073]
* secF (YSS_05910): preprotein translocase subunit SecF [K03074]
* YSS_08490: preprotein translocase subunit SecG [K03075]
* YSS_09585: preprotein translocase subunit SecY [K03076]
* YSS_03285: signal recognition particle [K03106; EC 3.6.5.4]
* YSS_06495: fused signal recognition particle receptor [K03110]
* YSS_06325: sec-independent protein translocase protein TatA [K03116]
* YSS_06915: sec-independent protein translocase protein TatB [K03117]
* YSS_06920: sec-independent protein translocase protein TatC [K03118]
* YSS_10015: type IV secretion system protein VirB10 [K03195]
* YSS_10020: hypothetical protein [K03196; EC 7.4.2.8]
* YSS_09960: type IV secretion system protein VirB2 [K03197]
* YSS_09965: hypothetical protein [K03199; EC 7.4.2.8]
* YSS_09990: type IV secretion system protein VirB5 [K03200]
* YSS_09995: type IV secretion system protein VirB6 [K03201]
* YSS_10005: type IV secretion system protein VirB8 [K03203]
* YSS_10010: type IV secretion system protein VirB9 [K03204]
* YSS_10030: sodium:calcium antiporter [K03205; EC 7.4.2.8]
* YSS_05920: preprotein translocase subunit YajC [K03210]
* YSS_04415: YidC/Oxa1 family membrane protein insertase [K03217]
* YSS_05580: outer membrane protein [K12340]
